One subsystem of Model Exported from COBRA Toolbox (gksuraishkumar/SPUM), a genome-scale metabolic model of an organism or community that the file does not name: 1139 reactions and 797 genes (part 1 of 6).

reaction | equation | compartment | EC | gene rule | PMID
butanal:NAD+ oxidoreductase (CoA-acylating) | NAD+ + Butanal + CoA <-> NADH + H+ + Butanoyl-CoA | cytoplasm | 1.2.1.10 | COBRAProtein24 | -
acetyl-CoA C-acetyltransferase (atoB)/acetyl-CoA acyltransferase (fadA) | CoA + 3-Oxohexanoyl-CoA <-> Butanoyl-CoA + Acetyl-CoA | cytoplasm | 2.3.1.9, 2.3.1.16 | COBRAProtein478 or COBRAProtein477 or COBRAProtein476 or COBRAProtein475 or COBRAProtein112 | -
acetaldehyde:NAD+ oxidoreductase (CoA-acetylating) | NAD+ + CoA + Acetaldehyde <-> NADH + H+ + Acetyl-CoA | cytoplasm | 1.2.1.10 | COBRAProtein24 | -
glycine C-acetyltransferase | Acetyl-CoA + Glycine <-> CoA + L-2-Amino-3-oxobutanoicacid | cytoplasm | 2.3.1.29 | COBRAProtein53 | -
serine O-acetyltransferase | Acetyl-CoA + L-Serine <-> CoA + O-Acetyl-L-serine | cytoplasm | 2.3.1.30 | COBRAProtein60 or COBRAProtein61 | -
cysteine synthase A (cysK) | O-Acetyl-L-serine + Hydrogensulfide -> H+ + Acetate + L-Cysteine | cytoplasm | 2.5.1.47 | COBRAProtein63 or COBRAProtein62 | -
N6-Acetyl-LL-2,6-diaminoheptanedioate amidohydrolase | H2O + N6-Acetyl-LL-2,6-diaminoheptanedioate <-> Acetate + LL-2,6-Diaminoheptanedioate | cytoplasm | 3.5.1.47 | COBRAProtein124 | -
acetylornithine deacetylase | H2O + N-Acetylornithine <-> Acetate + L-Ornithine | cytoplasm | 3.5.1.16 | COBRAProtein134 | -
acetyl-CoA synthetase (acs) | ATP + CoA + Acetate -> AMP + Diphosphate + Acetyl-CoA | cytoplasm | 6.2.1.1 | COBRAProtein261 or COBRAProtein260 | -
2-isopropylmalate synthase (leuA) | H2O + Acetyl-CoA + 3-Methyl-2-oxobutanoicacid -> H+ + CoA + (2S)-2-Isopropylmalate | cytoplasm | 2.3.3.13 | COBRAProtein108 | -
3-isopropylmalate/(R)-2-methylmalate dehydratase (leuC and leuD) | (2S)-2-Isopropylmalate <-> H2O + 2-Isopropylmaleate | cytoplasm | 4.2.1.33 | COBRAProtein95 and COBRAProtein94 | -
3-isopropylmalate/(R)-2-methylmalate dehydratase (leuC and leuD) | H2O + 2-Isopropylmaleate <-> (2R,3S)-3-Isopropylmalate | cytoplasm | 4.2.1.33 | COBRAProtein95 and COBRAProtein94 | -
3-isopropylmalate dehydrogenase (leuB) | NAD+ + (2R,3S)-3-Isopropylmalate -> NADH + H+ + (2S)-2-Isopropyl-3-oxosuccinate | cytoplasm | 1.1.1.85 | COBRAProtein97 or COBRAProtein96 | 670223
spontaneous | H+ + (2S)-2-Isopropyl-3-oxosuccinate -> CO2 + 4-Methyl-2-oxopentanoate | cytoplasm | - | - | -
branched-chain amino acid aminotransferase | L-Glutamate + 4-Methyl-2-oxopentanoate <-> 2-Oxoglutarate + L-Leucine | cytoplasm | 2.6.1.42 | COBRAProtein105 | 670223
aspartate aminotransferase (aspB) | L-Aspartate + 2-Oxoglutarate <-> L-Glutamate + Oxaloacetate | cytoplasm | 2.6.1.1 | COBRAProtein10 | -
4-aminobutyrate aminotransferase (gabT) / (S)-3-amino-2-methylpropionate transaminase (puuE) | 2-Oxoglutarate + 4-Aminobutanoate <-> L-Glutamate + Succinatesemialdehyde | cytoplasm | 2.6.1.19 | COBRAProtein16 or COBRAProtein15 or COBRAProtein13 or COBRAProtein14 | -
glutamate dehydrogenase (NAD) (gudB, rocG) | NAD+ + H2O + L-Glutamate -> Ammonia + NADH + H+ + 2-Oxoglutarate | cytoplasm | 1.4.1.4 | COBRAProtein20 or COBRAProtein19 | 28736, 99144, 6806243
phosphoserine aminotransferase | L-Glutamate + 3-Phosphonooxypyruvate <-> 2-Oxoglutarate + O-Phospho-L-serine | cytoplasm | 2.6.1.52 | COBRAProtein45 | -
phosphoserine phosphatase (rsbP) | H2O + O-Phospho-L-serine -> Orthophosphate + L-Serine | cytoplasm | 3.1.3.3 | COBRAProtein48 or COBRAProtein46 or COBRAProtein47 | -
L-serine dehydratase (sdaA) or threonine dehydratase ( ilvA, tdcB) | L-Serine -> Pyruvate + Ammonia | cytoplasm | 4.3.1.17, 4.3.1.19 | (COBRAProtein50 and COBRAProtein49) or COBRAProtein42 | -
acetolactate synthase | 2 Pyruvate + H+ -> CO2 + (S)-2-Acetolactate | cytoplasm | 2.2.1.6 | - | -
ketol-acid reductoisomerase | (S)-2-Acetolactate <-> 3-Hydroxy-3-methyl-2-oxobutanoicacid | cytoplasm | 1.1.1.86 | COBRAProtein103 | -
ketol-acid reductoisomerase | H+ + NADPH + 3-Hydroxy-3-methyl-2-oxobutanoicacid <-> NADP+ + 2,3-dihydroxy-3-methylbutanoicacid | cytoplasm | 1.1.1.86 | COBRAProtein103 | -
dihydroxy-acid dehydratase III | 2,3-dihydroxy-3-methylbutanoicacid -> H2O + 3-Methyl-2-oxobutanoicacid | cytoplasm | 4.2.1.9 | COBRAProtein104 | -
L-valine:2-oxoglutarate aminotransferase | L-Glutamate + 3-Methyl-2-oxobutanoicacid <-> 2-Oxoglutarate + L-Valine | cytoplasm | 2.6.1.42 | COBRAProtein105 | -
aspartate aminotransferase | 2-Oxoglutarate + L-Cysteine <-> L-Glutamate + Mercaptopyruvate | cytoplasm | 2.6.1.1 | COBRAProtein10 | -
glutamate dehydrogenase(NADP) | H2O + L-Glutamate + NADP+ -> Ammonia + H+ + 2-Oxoglutarate + NADPH | cytoplasm | 1.4.1.4 | COBRAProtein26 | - Closed in the default model.
branched-chain amino acid aminotransferase | L-Glutamate + (S)-3-Methyl-2-oxopentanoicacid <-> 2-Oxoglutarate + L-Isoleucine | cytoplasm | 2.6.1.42 | COBRAProtein105 | -
acetylornithine aminotransferase | L-Glutamate + N-Acetyl-L-glutamate5-semialdehyde <-> 2-Oxoglutarate + N-Acetylornithine | cytoplasm | 2.6.1.11 | COBRAProtein133 | -
ornithine-oxo-acid transaminase | 2-Oxoglutarate + L-Ornithine -> L-Glutamate + L-Glutamate 5-semialdehyde | cytoplasm | 2.6.1.13 | COBRAProtein144 | -
1-pyrroline-5-carboxylate dehydrogenase (putA) | NAD+ + H2O + L-Glutamate 5-semialdehyde <-> NADH + 2 H+ + L-Glutamate | cytoplasm | 1.2.1.88 | COBRAProtein146 or COBRAProtein145 | 6420390, 15927046
diaminobutyrate-2-oxoglutarate transaminase | L-Glutamate + L-Aspartate4-semialdehyde -> 2-Oxoglutarate + L-2,4-Diaminobutanoate | cytoplasm | 2.6.1.76 | COBRAProtein38 | -
aspartate aminotransferase | 2-Oxoglutarate + L-erythro-4-Hydroxyglutamate -> L-Glutamate + D-4-Hydroxy-2-oxoglutarate | cytoplasm | 2.6.1.1 | COBRAProtein10 | -
aminotransferase (patA) | L-Glutamate + N-Acetyl-L-2-amino-6-oxopimelate -> 2-Oxoglutarate + N6-Acetyl-LL-2,6-diaminoheptanedioate | cytoplasm | 2.6.1.0 | COBRAProtein122 | -
histidinol-phosphate aminotransferase (hisC) | L-Glutamate + 3-(Imidazol-4-yl)-2-oxopropylphosphate <-> 2-Oxoglutarate + L-Histidinolphosphate | cytoplasm | 2.6.1.9 | COBRAProtein170 | -
histidinol-phosphate aminotransferase (hisC)/aspartate aminotransferase (aspB) | L-Glutamate + Phenylpyruvate <-> 2-Oxoglutarate + L-Phenylalanine | cytoplasm | 2.6.1.9, 2.6.1.1 | COBRAProtein170 or COBRAProtein10 | -
histidinol-phosphate aminotransferase (hisC)/aspartate aminotransferase (aspB) | L-Glutamate + 3-(4-Hydroxyphenyl)pyruvate <-> 2-Oxoglutarate + L-Tyrosine | cytoplasm | 2.6.1.9, 2.6.1.1 | COBRAProtein170 or COBRAProtein10 | -
D-alanine transaminase | Phenylpyruvate + D-Glutamate <-> 2-Oxoglutarate + D-Phenylalanine | cytoplasm | 2.6.1.21 | COBRAProtein158 | -
aminotransferase | L-Glutamate + 4-Methylthio-2-oxobutanoicacid <-> 2-Oxoglutarate + L-Methionine | cytoplasm | 2.6.1.0 | COBRAProtein222 or COBRAProtein221 | -
ornithine-oxo-acid transaminase | 2-Oxoglutarate + L-Ornithine -> H2O + H+ + L-Glutamate + 3,4-Dihydro-2H-Pyrrole-2-carboxylate | cytoplasm | 2.6.1.13 | COBRAProtein144 | - Closed in the default model.
glutamate N-acetyltransferase / amino-acid N-acetyltransferase | L-Glutamate + N-Acetylornithine <-> N-Acetyl-L-glutamate + L-Ornithine | cytoplasm | 2.3.1.35 | COBRAProtein130 | -
acetylglutamate kinase | ATP + N-Acetyl-L-glutamate -> ADP + N-Acetyl-L-glutamate5-phosphate | cytoplasm | 2.7.2.8 | COBRAProtein131 | -
N-acetyl-gamma-glutamyl-phosphate reductase | H+ + NADPH + N-Acetyl-L-glutamate5-phosphate -> NADP+ + Orthophosphate + N-Acetyl-L-glutamate5-semialdehyde | cytoplasm | 1.2.1.38 | COBRAProtein132 | -
ornithine carbamoyltransferase | Carbamoylphosphate + L-Ornithine <-> H+ + Orthophosphate + L-Citrulline | cytoplasm | 2.1.3.3 | COBRAProtein135 | -
argininosuccinate synthase (argG) | L-Aspartate + ATP + L-Citrulline -> H+ + AMP + Diphosphate + N-(L-Arginino)succinate | cytoplasm | 6.3.4.5 | COBRAProtein136 | -
argininosuccinate lyase (argH) | N-(L-Arginino)succinate <-> Fumarate + L-Arginine | cytoplasm | 4.3.2.1 | COBRAProtein137 | -
arginase (rocF) | H2O + L-Arginine -> L-Ornithine + Urea | cytoplasm | 3.5.3.1 | COBRAProtein139 or COBRAProtein138 | -
agmatinase (speB) | Putrescine + Urea <-> H2O + Agmatine | cytoplasm | 3.5.3.11 | COBRAProtein162 or COBRAProtein161 | -
urease | H2O + 2 H+ + Urea -> 2 Ammonia + CO2 | cytoplasm | 3.5.1.5 | COBRAProtein697 and COBRAProtein696 and COBRAProtein695 | -
Rt_bm00997 | Urea [extracellular] <-> Urea [cytoplasm] | several | - | - | -
L-arginine transport in via proton symport | H+_e [extracellular] + L-Arginine_e [extracellular] <-> H+ [cytoplasm] + L-Arginine [cytoplasm] | several | - | COBRAProtein942 or COBRAProtein937 or COBRAProtein938 or COBRAProtein939 or COBRAProtein936 or COBRAProtein935 or COBRAProtein940 or COBRAProtein941 | -
biomass | 0.25915 L-Alanine + 0.01567 NAD+ + 56.82 H2O + 0.143721 L-Aspartate + 56.8905 ATP + 0.25287 L-Glutamine + 0.00452 AMP + 0.14373 L-Asparagine + 0.25287 L-Glutamate + 0.00091 NADP+ + 0.0002 NADPH + 0.18095 L-Threonine + 0.20994 L-Serine + 0.396288 Glycine + 0.05504 L-Cysteine + 0.11005 L-Methionine + 0.26204 L-Isoleucine + 0.29797 L-Valine + 0.33635 L-Leucine + 0.31373 L-Lysine + 0.14372 L-Arginine + 0.156032 L-Proline + 0.079349 L-Histidine + 0.05277 L-Tryptophan + 0.17083 L-Phenylalanine + 0.10761 L-Tyrosine + 0.05183 UTP + 0.07836 GTP + 0.00023 Menaquinol8 + 0.0493 CTP + 0.00099 CMP + 0.00036 10-Formyltetrahydrofolate + 0.00336 Fe3+ + 0.00019 GDP + 0.00051 GMP + 0.01443 dATP + 0.00923 dGTP + 0.00025 CDP + 0.00923 dCTP + 0.01443 dTTP + 0.0312 Calcium + 0.3886 Potassium + 0.0992 Magnesium + 0.07373 Lipid composition of B. subtilis + 0.00194 Lipoteichoic acid content + 0.2716 Cell wall of B. subtilis -> 56.82 H+ + 0.28628 Diphosphate + 56.82 ADP + 56.8058 Orthophosphate | cytoplasm | - | - | -
succinate:acceptor oxidoreductase | Succinate + FAD <-> Fumarate + FADH2 | cytoplasm | 1.3.5.1, 1.3.5.4 | COBRAProtein280 and COBRAProtein279 and COBRAProtein278 | 2450541, 193830, 9741972, 17086410
fumarate hydratase | H2O + Fumarate <-> (S)-Malate | cytoplasm | 4.2.1.2 | COBRAProtein282 or COBRAProtein281 | 3118900, 3122782, 8425537, 13620658
malate dehydrogenase | NAD+ + (S)-Malate <-> NADH + H+ + Oxaloacetate | cytoplasm | 1.1.1.37 | COBRAProtein284 or COBRAProtein283 | -
D-alanine transaminase | Oxaloacetate + L-erythro-4-Hydroxyglutamate -> D-4-Hydroxy-2-oxoglutarate + D-Aspartate | cytoplasm | 2.6.1.21 | COBRAProtein158 | -
phosphoenolpyruvate carboxykinase | ATP + Oxaloacetate -> CO2 + ADP + Phosphoenolpyruvate | cytoplasm | 4.1.1.49 | COBRAProtein267 | -
3-deoxy-7-phosphoheptulonate synthase (aroA) | H2O + Phosphoenolpyruvate + D-Erythrose4-phosphate <-> Orthophosphate + 2-Dehydro-3-deoxy-D-arabino-heptonate7-phosphate | cytoplasm | 2.5.1.54 | COBRAProtein182 or COBRAProtein181 | -
3-dehydroquinate synthase (aroC) | 2-Dehydro-3-deoxy-D-arabino-heptonate7-phosphate <-> Orthophosphate + 3-Dehydroquinate | cytoplasm | 4.2.3.4 | COBRAProtein183 | -
3-dehydroquinate dehydratase I/II | 3-Dehydroquinate <-> H2O + 3-Dehydroshikimate | cytoplasm | 4.2.1.10 | COBRAProtein186 or COBRAProtein184 or COBRAProtein185 | -
3-phosphoshikimate 1-carboxyvinyltransferase (aroA) | Phosphoenolpyruvate + Shikimate3-phosphate <-> Orthophosphate + 5-O-(1-Carboxyvinyl)-3-phosphoshikimate | cytoplasm | 2.5.1.19 | COBRAProtein190 or COBRAProtein189 | -
chorismate synthase | 5-O-(1-Carboxyvinyl)-3-phosphoshikimate -> Orthophosphate + Chorismate | cytoplasm | 4.2.3.5 | COBRAProtein192 or COBRAProtein191 | -
3-deoxy-7-phosphoheptulonate synthase / chorismate mutase (aroG, aroA) | Chorismate -> Prephenate | cytoplasm | 5.4.99.5 | COBRAProtein182 or COBRAProtein200 or COBRAProtein181 | -
prephenate hydro-lyase (decarboxylating; phenylpyruvate-forming) | H+ + Prephenate -> H2O + CO2 + Phenylpyruvate | cytoplasm | 4.2.1.51 | COBRAProtein201 | -
prephenate dehydrogenase (tyrA2) | NAD+ + Prephenate -> NADH + CO2 + 3-(4-Hydroxyphenyl)pyruvate | cytoplasm | 1.3.1.12 | COBRAProtein202 | -
anthranilate synthase component I | Ammonia + Chorismate <-> H2O + Pyruvate + H+ + Anthranilate | cytoplasm | 4.1.3.27 | COBRAProtein193 | -
anthranilate synthase component I | Pyruvate + H+ + L-Glutamate + Anthranilate -> L-Glutamine + Chorismate | cytoplasm | 4.1.3.27 | COBRAProtein193 | -
para-aminobenzoate synthetase | L-Glutamine + Chorismate -> L-Glutamate + 4-Amino-4-deoxychorismate | cytoplasm | 2.6.1.85 | COBRAProtein591 and COBRAProtein590 | -
4-amino-4-deoxychorismate pyruvate-lyase | 4-Amino-4-deoxychorismate -> Pyruvate + H+ + 4-Aminobenzoate | cytoplasm | 4.1.3.38 | COBRAProtein592 | -
dihydropteroate synthase (folP) | 2-Amino-4-hydroxy-6-hydroxymethyl-7,8-dihydropteridine + 4-Aminobenzoate -> H2O + Dihydropteroate | cytoplasm | 2.5.1.15 | COBRAProtein593 | -
dihydrofolate synthase / folylpolyglutamate synthase | ATP + L-Glutamate + Dihydropteroate -> H+ + ADP + Orthophosphate + Dihydrofolate | cytoplasm | 6.3.2.12, 6.3.2.17 | COBRAProtein594 | -
dihydrofolate reductase | NADP+ + Dihydrofolate <-> H+ + NADPH + Folate | cytoplasm | 1.5.1.3 | COBRAProtein595 | -
dihydrofolate reductase | H+ + NADPH + Dihydrofolate <-> NADP+ + Tetrahydrofolate | cytoplasm | 1.5.1.3 | COBRAProtein595 | -
glycine hydroxymethyltransferase | L-Serine + Tetrahydrofolate <-> H2O + Glycine + 5,10-Methylenetetrahydrofolate | cytoplasm | 2.1.2.1 | COBRAProtein52 | -
glycine dehydrogenase | H+ + Glycine + Lipoylprotein -> CO2 + S-Aminomethyldihydrolipoylprotein | cytoplasm | 1.4.4.2 | COBRAProtein55 and COBRAProtein54 | -
aminomethyltransferase | Tetrahydrofolate + S-Aminomethyldihydrolipoylprotein -> Ammonia + 5,10-Methylenetetrahydrofolate + Dihydrolipoylprotein | cytoplasm | 2.1.2.10 | COBRAProtein56 | -
dihydrolipoamide dehydrogenase | NAD+ + Dihydrolipoylprotein -> NADH + H+ + Lipoylprotein | cytoplasm | 1.8.1.4 | COBRAProtein59 or COBRAProtein58 or COBRAProtein57 | -
3-methyl-2-oxobutanoate hydroxymethyltransferase | H2O + 5,10-Methylenetetrahydrofolate + 3-Methyl-2-oxobutanoicacid -> Tetrahydrofolate + 2-Dehydropantoate | cytoplasm | 2.1.2.11 | COBRAProtein554 | -
2-dehydropantoate 2-reductase (panE, apbA) | H+ + NADPH + 2-Dehydropantoate -> NADP+ + (R)-Pantoate | cytoplasm | 1.1.1.169 | COBRAProtein557 or COBRAProtein555 or COBRAProtein556 | -
pantoate-beta-alanine ligase | ATP + beta-Alanine + (R)-Pantoate -> H+ + AMP + Diphosphate + Pantothenate | cytoplasm | 6.3.2.1 | COBRAProtein559 | -
type III pantothenate kinase | ATP + Pantothenate -> H+ + ADP + D-4-Phosphopantothenate | cytoplasm | 2.7.1.33 | COBRAProtein560 | -
phosphopantothenoylcysteine decarboxylase / phosphopantothenate-cysteine ligase | L-Cysteine + CTP + D-4-Phosphopantothenate -> H+ + Diphosphate + CMP + (R)-4-Phosphopantothenoyl-L-cysteine | cytoplasm | 6.3.2.5 | COBRAProtein561 | -
phosphopantothenoylcysteine decarboxylase / phosphopantothenate-cysteine ligase | H+ + (R)-4-Phosphopantothenoyl-L-cysteine -> CO2 + Pantetheine4-phosphate | cytoplasm | 4.1.1.36 | COBRAProtein561 | -
ATP:pantetheine-4'-phosphate adenylyltransferase | H+ + ATP + Pantetheine4-phosphate -> Diphosphate + Dephospho-CoA | cytoplasm | 2.7.7.3 | COBRAProtein562 | -
dephospho-CoA kinase (coaE) | ATP + Dephospho-CoA -> H+ + CoA + ADP | cytoplasm | 2.7.1.24 | COBRAProtein563 | -
phosphopantothenoylcysteine decarboxylase / phosphopantothenate-cysteine ligase | ATP + L-Cysteine + D-4-Phosphopantothenate -> H+ + AMP + Diphosphate + (R)-4-Phosphopantothenoyl-L-cysteine | cytoplasm | 6.3.2.5 | COBRAProtein561 | -
folylpolyglutamate synthase | 2 H+ + ATP + L-Glutamate + Tetrahydrofolate -> ADP + Orthophosphate + Tetrahydrofolyl-[Glu](2) | cytoplasm | 6.3.2.17 | COBRAProtein594 | -
folylpolyglutamate synthase | ATP + L-Glutamate + Tetrahydrofolyl-[Glu](2) <-> ADP + Orthophosphate + Tetrahydrofolyl-[Glu](3) | cytoplasm | 6.3.2.17 | COBRAProtein594 | -
Formate:tetrahydrofolate ligase (ADP-forming) | ATP + Tetrahydrofolate + Formate -> ADP + Orthophosphate + 10-Formyltetrahydrofolate | cytoplasm | 6.3.4.3 | COBRAProtein599 | -
methylenetetrahydrofolate dehydrogenase (NADP+) / methenyltetrahydrofolate cyclohydrolase | H+ + 10-Formyltetrahydrofolate <-> H2O + 5,10-Methenyltetrahydrofolate | cytoplasm | 3.5.4.9 | COBRAProtein600 | -
phosphoribosylglycinamide formyltransferase 1 | H2O + 5-Phosphoribosylglycinamide + 5,10-Methenyltetrahydrofolate -> 2 H+ + Tetrahydrofolate + 5-Phosphoribosyl-N-formylglycinamide | cytoplasm | 2.1.2.2 | COBRAProtein596 | -
phosphoribosylglycinamide formyltransferase 1 | 5-Phosphoribosylglycinamide + 10-Formyltetrahydrofolate <-> H+ + Tetrahydrofolate + 5-Phosphoribosyl-N-formylglycinamide | cytoplasm | 2.1.2.2 | COBRAProtein596 | -
phosphoribosylformylglycinamidine synthase | H2O + ATP + L-Glutamine + 5-Phosphoribosyl-N-formylglycinamide -> H+ + L-Glutamate + ADP + Orthophosphate + 2-(Formamido)-N1-(5-phosphoribosyl)acetamidine | cytoplasm | 6.3.5.3 | COBRAProtein662 and COBRAProtein661 and COBRAProtein660 | -
phosphoribosylformylglycinamidine cyclo-ligase | ATP + 2-(Formamido)-N1-(5-phosphoribosyl)acetamidine -> H+ + ADP + Orthophosphate + Aminoimidazoleribotide | cytoplasm | 6.3.3.1 | COBRAProtein663 | -
5-(carboxyamino)imidazole ribonucleotide mutase | ATP + HCO3- + Aminoimidazoleribotide -> H+ + ADP + Orthophosphate + 5-Carboxyamino-1-(5-phospho-D-ribosyl)imidazole | cytoplasm | 6.3.4.18 | COBRAProtein665 | -
5-(carboxyamino)imidazole ribonucleotide mutase | 5-Carboxyamino-1-(5-phospho-D-ribosyl)imidazole <-> 1-(5-Phospho-D-ribosyl)-5-amino-4-imidazolecarboxylate | cytoplasm | 5.4.99.18 | COBRAProtein664 | -
phosphoribosylaminoimidazole-succinocarboxamide synthase (purC) | L-Aspartate + ATP + 1-(5-Phospho-D-ribosyl)-5-amino-4-imidazolecarboxylate <-> H+ + ADP + Orthophosphate + 1-(5-Phosphoribosyl)-5-amino-4-(N-succinocarboxamide)-imidazole | cytoplasm | 6.3.2.6 | COBRAProtein666 | -
adenylosuccinate lyase (purB) | 1-(5-Phosphoribosyl)-5-amino-4-(N-succinocarboxamide)-imidazole <-> Fumarate + 1-(5-Phosphoribosyl)-5-amino-4-imidazolecarboxamide | cytoplasm | 4.3.2.2 | COBRAProtein667 | -
adenine phosphoribosyltransferase | Diphosphate + 1-(5-Phosphoribosyl)-5-amino-4-imidazolecarboxamide <-> 5-Phospho-alpha-D-ribose1-diphosphate + 5-Amino-4-imidazolecarboxyamide | cytoplasm | 2.4.2.7 | COBRAProtein668 | -
ATP phosphoribosyltransferase | Diphosphate + Phosphoribosyl-ATP <-> ATP + 5-Phospho-alpha-D-ribose1-diphosphate | cytoplasm | 2.4.2.17 | COBRAProtein164 | -
anthranilate phosphoribosyltransferase | 5-Phospho-alpha-D-ribose1-diphosphate + Anthranilate -> Diphosphate + N-(5-Phospho-D-ribosyl)anthranilate | cytoplasm | 2.4.2.18 | COBRAProtein195 or COBRAProtein194 | -
phosphoribosylanthranilate isomerase | N-(5-Phospho-D-ribosyl)anthranilate -> 1-(2-Carboxyphenylamino)-1-deoxy-D-ribulose5-phosphate | cytoplasm | 5.3.1.24 | COBRAProtein196 | -
indole-3-glycerol phosphate synthase | H+ + 1-(2-Carboxyphenylamino)-1-deoxy-D-ribulose5-phosphate -> H2O + CO2 + Indoleglycerolphosphate | cytoplasm | 4.1.1.48 | COBRAProtein197 | -
tryptophan synthase | L-Serine + Indoleglycerolphosphate -> H2O + D-Glyceraldehyde3-phosphate + L-Tryptophan | cytoplasm | 4.2.1.20 | COBRAProtein198 and COBRAProtein199 | -
(1S,2R)-1-C-(indol-3-yl)glycerol 3-phosphate D-glyceraldehyde-3-phosphate-lyase | Indoleglycerolphosphate <-> D-Glyceraldehyde3-phosphate + Indole | cytoplasm | 4.2.1.20 | COBRAProtein198 and COBRAProtein199 | -
L-serine hydro-lyase (adding indole; L-tryptophan-forming) | L-Serine + Indole <-> H2O + L-Tryptophan | cytoplasm | 4.2.1.20 | COBRAProtein198 and COBRAProtein199 | -
L-tryptophan:oxygen 2,3-oxidoreductase (decyclizing) | O2 + L-Tryptophan -> L-Formylkynurenine | cytoplasm | 1.13.11.11 | COBRAProtein204 | -
formylkynurenine hydrolase | H2O + L-Formylkynurenine -> L-Alanine + H+ + Formylanthranilate | cytoplasm | 3.7.1.3 | COBRAProtein205 | -
alanine dehydrogenase (ald) | L-Alanine + NAD+ + H2O -> Pyruvate + Ammonia + NADH + H+ | cytoplasm | 1.4.1.1 | COBRAProtein2 or COBRAProtein1 | 12375815
acetolactate synthase | Pyruvate + H+ + 2-Oxobutanoate -> CO2 + (S)-2-Aceto-2-hydroxybutanoate | cytoplasm | 2.2.1.6 | - | -
ketol-acid reductoisomerase | (S)-2-Aceto-2-hydroxybutanoate <-> (R)-3-Hydroxy-3-methyl-2-oxopentanoate | cytoplasm | 1.1.1.86 | COBRAProtein103 | -
ketol-acid reductoisomerase | H+ + NADPH + (R)-3-Hydroxy-3-methyl-2-oxopentanoate <-> NADP+ + (R)-2,3-Dihydroxy-3-methylpentanoate | cytoplasm | 1.1.1.86 | COBRAProtein103 | -
dihydroxy-acid dehydratase I | (R)-2,3-Dihydroxy-3-methylpentanoate -> H2O + (S)-3-Methyl-2-oxopentanoicacid | cytoplasm | 4.2.1.9 | COBRAProtein104 | -
leucine dehydrogenase | Ammonia + NADH + H+ + (S)-3-Methyl-2-oxopentanoicacid -> NAD+ + H2O + L-Isoleucine | cytoplasm | 1.4.1.9 | COBRAProtein106 | -
Branched chain amino acid:H+ symporter (Isoleucine) | H+_e [extracellular] + L-Isoleucine_e [extracellular] <-> H+ [cytoplasm] + L-Isoleucine [cytoplasm] | several | - | COBRAProtein946 and COBRAProtein947 and COBRAProtein948 and COBRAProtein949 and COBRAProtein950 | -
3-methyl-2-oxobutanoate dehydrogenase (2-methylpropanoyl-transferring) | (S)-3-Methyl-2-oxopentanoicacid + Thiamindiphosphate -> CO2 + 2-Methyl-1-hydroxybutyl-ThPP | cytoplasm | 1.2.4.4 | COBRAProtein1053 or COBRAProtein1054 | -
3-methyl-2-oxobutanoate dehydrogenase (2-methylpropanoyl-transferring) | EnzymeN6-(lipoyl)lysine + 2-Methyl-1-hydroxybutyl-ThPP -> Thiamindiphosphate + [Dihydrolipoyllysine-residue(2-methylpropanoyl)transferase]S-(2-methylbutanoyl)dihydrolipoyllysine | cytoplasm | 1.2.4.4 | COBRAProtein1053 or COBRAProtein1054 | -
dihydrolipoyllysine-residue acetyltransferase | CoA + [Dihydrolipoyllysine-residue(2-methylpropanoyl)transferase]S-(2-methylbutanoyl)dihydrolipoyllysine -> (S)-2-Methylbutanoyl-CoA + EnzymeN6-(dihydrolipoyl)lysine | cytoplasm | 2.3.1.168 | COBRAProtein1063 | -
succinyl-CoA:enzyme N6-(dihydrolipoyl)lysine S-succinyltransferase | Succinyl-CoA + EnzymeN6-(dihydrolipoyl)lysine -> CoA + [Dihydrolipoyllysine-residuesuccinyltransferase]S-succinyldihydrolipoyllysine | cytoplasm | 2.3.1.61 | COBRAProtein273 | 2123031, 2450541, 15927046, 193830 Closed in the default model.
oxoglutarate dehydrogenase (succinyl-transferring) | 3-Carboxy-1-hydroxypropyl-ThPP + EnzymeN6-(lipoyl)lysine <-> [Dihydrolipoyllysine-residuesuccinyltransferase]S-succinyldihydrolipoyllysine + Thiamindiphosphate | cytoplasm | 1.2.4.2 | COBRAProtein272 | -
oxoglutarate dehydrogenase (succinyl-transferring) | 2-Oxoglutarate + Thiamindiphosphate <-> CO2 + 3-Carboxy-1-hydroxypropyl-ThPP | cytoplasm | 1.2.4.2 | COBRAProtein272 | 1452037, 2123030, 15927046, 193830
adenylate kinase | ADP + Thiamindiphosphate -> AMP + Thiamintriphosphate | cytoplasm | 2.7.4.3 | COBRAProtein525 | -
thiamine pyrophosphokinase | ATP + Thiamindiphosphate -> ADP + Thiamintriphosphate | cytoplasm | 2.7.6.2 | COBRAProtein526 | -
thiamin diphosphate phosphohydrolase | H2O + Thiamindiphosphate -> H+ + Orthophosphate + Thiaminmonophosphate | cytoplasm | 3.6.1.0 | COBRAProtein527 | -
thiamin monophosphate phosphohydrolase | H2O + Thiaminmonophosphate -> Orthophosphate + Thiamine | cytoplasm | 3.1.3.1, 3.1.3.100 | COBRAProtein528 or COBRAProtein529 or COBRAProtein527 | -
thiaminase (transcriptional activator TenA) | H2O + Thiamine -> H+ + 4-Amino-5-hydroxymethyl-2-methylpyrimidine + 5-(2-Hydroxyethyl)-4-methylthiazole | cytoplasm | 3.5.99.2 | COBRAProtein524 or COBRAProtein523 | -
hydroxymethylpyrimidine/phosphomethylpyrimidine kinase | ATP + 4-Amino-5-hydroxymethyl-2-methylpyrimidine -> H+ + ADP + 4-Amino-2-methyl-5-phosphomethylpyrimidine | cytoplasm | 2.7.1.49 | COBRAProtein520 | -
hydroxymethylpyrimidine/phosphomethylpyrimidine kinase | ATP + 4-Amino-2-methyl-5-phosphomethylpyrimidine -> ADP + 2-Methyl-4-amino-5-hydroxymethylpyrimidinediphosphate | cytoplasm | 2.7.4.7 | COBRAProtein520 | -
thiamine-phosphate pyrophosphorylase | H+ + 2-Methyl-4-amino-5-hydroxymethylpyrimidinediphosphate + 4-Methyl-5-(2-phosphoethyl)-thiazole -> Diphosphate + Thiaminmonophosphate | cytoplasm | 2.5.1.3 | COBRAProtein522 | -
thiamine phosphate synthase | 2-Methyl-4-amino-5-hydroxymethylpyrimidinediphosphate + 2-(2-Carboxy-4-methylthiazol-5-yl)ethylphosphate -> Diphosphate + CO2 + Thiaminmonophosphate | cytoplasm | 2.5.1.3 | COBRAProtein522 | -
hydroxyethylthiazole kinase | ATP + 5-(2-Hydroxyethyl)-4-methylthiazole -> H+ + ADP + 4-Methyl-5-(2-phosphoethyl)-thiazole | cytoplasm | 2.7.1.50 | COBRAProtein521 | -
thiamine pyrophosphokinase | ATP + Thiamine -> H+ + AMP + Thiamindiphosphate | cytoplasm | 2.7.6.2 | COBRAProtein526 | -
pyruvate dehydrogenase (acetyl-transferring) | Pyruvate + Thiamindiphosphate <-> CO2 + 2-(alpha-Hydroxyethyl)thiaminediphosphate | cytoplasm | 1.2.4.1 | COBRAProtein1051 and COBRAProtein1052 | -
pyruvate dehydrogenase (acetyl-transferring) | EnzymeN6-(lipoyl)lysine + 2-(alpha-Hydroxyethyl)thiaminediphosphate <-> Thiamindiphosphate + [Dihydrolipoyllysine-residueacetyltransferase]S-acetyldihydrolipoyllysine | cytoplasm | 1.2.4.1 | COBRAProtein1051 or COBRAProtein1052 | -
dihydrolipoyllysine-residue acetyltransferase | Acetyl-CoA + EnzymeN6-(dihydrolipoyl)lysine <-> CoA + [Dihydrolipoyllysine-residueacetyltransferase]S-acetyldihydrolipoyllysine | cytoplasm | 2.3.1.12 | COBRAProtein1062 or COBRAProtein1061 | -
3-methyl-2-oxobutanoate dehydrogenase (2-methylpropanoyl-transferring) | 2-Oxobutanoate + Thiamindiphosphate -> CO2 + 2-(alpha-Hydroxypropyl)thiaminediphosphate | cytoplasm | 1.2.4.4 | COBRAProtein1053 and COBRAProtein1054 | -
3-methyl-2-oxobutanoate dehydrogenase (2-methylpropanoyl-transferring) | EnzymeN6-(lipoyl)lysine + 2-(alpha-Hydroxypropyl)thiaminediphosphate -> Thiamindiphosphate + EnzymeN6-(S-propyldihydrolipoyl)lysine | cytoplasm | 1.2.4.4 | COBRAProtein1053 or COBRAProtein1054 | -
dihydrolipoyllysine-residue acetyltransferase | CoA + EnzymeN6-(S-propyldihydrolipoyl)lysine -> Propanoyl-CoA + EnzymeN6-(dihydrolipoyl)lysine | cytoplasm | 2.3.1.168 | COBRAProtein1063 | -
enzyme N6-(dihydrolipoyl)lysine:NAD+ oxidoreductase | NAD+ + EnzymeN6-(dihydrolipoyl)lysine <-> NADH + H+ + EnzymeN6-(lipoyl)lysine | cytoplasm | 1.8.1.4 | COBRAProtein59 or COBRAProtein58 or COBRAProtein57 | -
oxoglutarate dehydrogenase (succinyl-transferring) | EnzymeN6-(lipoyl)lysine + 2-Oxoadipate -> CO2 + [Dihydrolipoyllysine-residuesuccinyltransferase]S-glutaryldihydrolipoyllysine | cytoplasm | 1.2.4.2 | COBRAProtein272 | -
dihydrolipoyllysine-residue succinyltransferase | EnzymeN6-(dihydrolipoyl)lysine + Glutaryl-CoA <-> CoA + [Dihydrolipoyllysine-residuesuccinyltransferase]S-glutaryldihydrolipoyllysine | cytoplasm | 2.3.1.61 | COBRAProtein273 | -
3-methyl-2-oxobutanoate dehydrogenase (2-methylpropanoyl-transferring) | EnzymeN6-(lipoyl)lysine + 2-Methyl-1-hydroxypropyl-ThPP -> Thiamindiphosphate + [Dihydrolipoyllysine-residue(2-methylpropanoyl)transferase]S-(2-methylpropanoyl)dihydrolipoyllysine | cytoplasm | 1.2.4.4 | COBRAProtein1053 or COBRAProtein1054 | -
dihydrolipoyllysine-residue acetyltransferase | CoA + [Dihydrolipoyllysine-residue(2-methylpropanoyl)transferase]S-(2-methylpropanoyl)dihydrolipoyllysine -> Isobutyryl-CoA + EnzymeN6-(dihydrolipoyl)lysine | cytoplasm | 2.3.1.168 | COBRAProtein1063 | -
acyl-CoA dehydrogenase | O2 + 2 Isobutyryl-CoA -> 2 H2O + 2 2-Methylprop-2-enoyl-CoA | cytoplasm | 1.3.8.7 | COBRAProtein109 | -
enoyl-CoA hydratase | H2O + 2-Methylprop-2-enoyl-CoA <-> (S)-3-Hydroxyisobutyryl-CoA | cytoplasm | 4.2.1.17 | COBRAProtein110 | 670223
3-hydroxyisobutyryl-CoA hydrolase | H2O + (S)-3-Hydroxyisobutyryl-CoA -> H+ + CoA + 3-Hydroxy-2-methylpropanoate | cytoplasm | 3.1.2.4 | - | -
3-hydroxyacyl-CoA dehydrogenase | NAD+ + 3-Hydroxy-2-methylpropanoate <-> NADH + H+ + (S)-Methylmalonatesemialdehyde | cytoplasm | 1.1.1.35 | COBRAProtein111 | -
aldehyde dehydrogenase (NAD+) | NAD+ + H2O + (S)-Methylmalonatesemialdehyde -> NADH + 2 H+ + Methylmalonate | cytoplasm | 1.2.1.3 | COBRAProtein85 or COBRAProtein84 or COBRAProtein83 | 6420390, 15927046
malonate-semialdehyde dehydrogenase (acetylating) / methylmalonate-semialdehyde dehydrogenase | NAD+ + CoA + (S)-Methylmalonatesemialdehyde -> NADH + CO2 + Propanoyl-CoA | cytoplasm | 1.2.1.27 | COBRAProtein115 or COBRAProtein113 or COBRAProtein114 | -
acetyl-CoA acyltransferase (fadA) | CoA + 2-Methylacetoacetyl-CoA <-> Acetyl-CoA + Propanoyl-CoA | cytoplasm | 2.3.1.16 | COBRAProtein112 | -
tetrahydrodipicolinate N-acetyltransferase | H2O + 2,3,4,5-Tetrahydrodipicolinate + Acetyl-CoA -> CoA + N-Acetyl-L-2-amino-6-oxopimelate | cytoplasm | 2.3.1.89 | COBRAProtein121 | -
citrate synthase (gltA) | H2O + Oxaloacetate + Acetyl-CoA <-> H+ + CoA + Citrate | cytoplasm | 2.3.3.1 | COBRAProtein269 or COBRAProtein268 | 9393732, 13664899
aconitate hydratase 1 | Citrate <-> Isocitrate | cytoplasm | 4.2.1.3 | COBRAProtein270 | -
isocitrate:NADP+ oxidoreductase | NADP+ + Isocitrate <-> H+ + NADPH + Oxalosuccinate | cytoplasm | 1.1.1.42 | COBRAProtein271 | 17086410, 2450541, 9741972
isocitrate dehydrogenase (icd) | Oxalosuccinate <-> 2-Oxoglutarate + CO2 | cytoplasm | 1.1.1.42 | COBRAProtein271 | -
4-aminobutyrate aminotransferase (gabT) / (S)-3-amino-2-methylpropionate transaminase (puuE) | 2-Oxoglutarate + beta-Alanine -> L-Glutamate + 3-Oxopropanoate | cytoplasm | 2.6.1.19 | COBRAProtein16 or COBRAProtein15 or COBRAProtein13 or COBRAProtein14 | -
malonate-semialdehyde dehydrogenase (acetylating) / methylmalonate-semialdehyde dehydrogenase | NAD+ + CoA + 3-Oxopropanoate -> NADH + CO2 + Acetyl-CoA | cytoplasm | 1.2.1.18 | COBRAProtein115 or COBRAProtein113 or COBRAProtein114 | -
bifunctional UDP-N-acetylglucosamine pyrophosphorylase / Glucosamine-1-phosphate N-acetyltransferase | Acetyl-CoA + alpha-D-Glucosamine1-phosphate <-> H+ + CoA + N-Acetyl-alpha-D-glucosamine1-phosphate | cytoplasm | 2.3.1.157 | COBRAProtein351 | -
bifunctional UDP-N-acetylglucosamine pyrophosphorylase / Glucosamine-1-phosphate N-acetyltransferase | H+ + UTP + N-Acetyl-alpha-D-glucosamine1-phosphate <-> Diphosphate + UDP-N-acetyl-D-glucosamine | cytoplasm | 2.7.7.23 | COBRAProtein351 | -
UDP-N-acetylglucosamine 2-epimerase (wecB) | UDP-N-acetyl-D-glucosamine -> UDP-N-acetyl-D-mannosamine | cytoplasm | 5.1.3.14 | COBRAProtein352 | -
UDP-N-acetyl-D-mannosamine:N-acetyl-beta-D-|glucosaminyldiphosphoundecaprenol|beta-1,4-N-acetylmannosaminyltransferase | UDP-N-acetyl-D-mannosamine + N-Acetyl-D-glucosaminyldiphosphoundecaprenol <-> UDP + N-Acetyl-beta-D-mannosaminyl-1,4-N-acetyl-D-glucosaminyldiphosphoundecaprenol | cytoplasm | 2.4.1.187 | COBRAProtein1091 | -
CDP-glycerol:poly(glycerophosphate) glycerophosphotransferase | 45 CDP-glycerol + N-Acetyl-beta-D-mannosaminyl-1,4-N-acetyl-D-glucosaminyldiphosphoundecaprenol <-> 45 CMP + Prenol-45n teichoic acid | cytoplasm | 2.7.8.12 | - | -
D-alanine-poly(phosphoribitol) ligase | 45 ATP + 45 D-Alanine + Prenol-45n teichoic acid -> 45 AMP + 45 Diphosphate + Prenol-45n teichoic acid-alanine substituted | cytoplasm | 6.1.1.13 | - | -
Teichoic acid (D-alanine substituted) export | Prenol-45n teichoic acid-alanine substituted + Peptidoglycan polymer (n-1 subunits) <-> all-trans-Undecaprenylphosphate + glycerol teichoic acid (n=45), linked, D-ala substituted | cytoplasm | 3.6.3.40 | - | -
Undecaprenyl-diphosphate phosphohydrolase|undecaprenyl-diphosphatase|undecaprenyl-diphosphatase (periplasm)|Undecaprenyl-diphosphate phosphohydrolase|UDCPDP|Undecaprenyl-diphosphatase | UDP-N-acetylmuramoyl-L-alanyl-D-glutamyl-6-carboxy-L-lysyl-D-alanyl-D-alanine + all-trans-Undecaprenylphosphate <-> UDP-N-acetylmuramoyl-L-alanyl-D-glutamyl-meso-2,6-diaminopimeloyl-D-alanyl-D-alanine + Undecaprenyl-diphospho-N-acetylmuramoyl-L-alanyl-D-glutamyl-meso-2,6 | cytoplasm | 2.7.8.13 | COBRAProtein1098 | -
UDP-N-acetylglucosamine-N-acetylmuramyl-(pentapeptide)pyrophosphoryl-undecaprenol N-acetylglucosamine transferase|UAGPT3|UDP-N-acetylglucosamine-N-acetylmuramyl--pentapeptidepyrophosphoryl-undecaprenolN-acetylglucosaminetransferase|udp-n-acetylglucosamine:n-acetylmuramyl-(pentapeptide) pyrophosphoryl-undecaprenol n-acetylglucosamine transferase | UDP-N-acetyl-D-glucosamine + Undecaprenyl-diphospho-N-acetylmuramoyl-L-alanyl-D-glutamyl-meso-2,6 <-> UDP + Undecaprenyl-diphospho-N-acetylmuramoyl-(N-acetylglucosamine)-L-alanyl-D-glutamyl-meso-2,6-diaminopimeloyl-D-alanyl-D-alanine | cytoplasm | 2.4.1.227 | COBRAProtein1090 | -
Peptidoglycan subunit synthesis|pentapeptide:peptidoglycan|N-acetylmuranoyl-N-acetyl-D-glucosaminyltransferase | Undecaprenyl-diphospho-N-acetylmuramoyl-(N-acetylglucosamine)-L-alanyl-D-glutamyl-meso-2,6-diaminopimeloyl-D-alanyl-D-alanine + Peptidoglycan polymer (n-1 subunits) <-> di-trans,poly-cis-Undecaprenyldiphosphate + Peptidoglycan polymer (n subunits) | cytoplasm | 2.4.1.227 | COBRAProtein1090 | -
undecaprenyl diphosphate synthase | trans,trans-Farnesyldiphosphate + 8 Isopentenyldiphosphate <-> 8 Diphosphate + di-trans,poly-cis-Undecaprenyldiphosphate | cytoplasm | 2.5.1.31 | COBRAProtein1010 | -
UDPMurAc(oyl-L-Ala-D-gamma-Glu-L-Lys-D-Ala-D-Ala):undecaprenyl-|phosphate phospho-N-acetylmuramoyl-pentapeptide-transferase|phospho-N-acetylmuramoyl-pentapeptide-transferase (meso-2,6-diaminopimelate)|phosphate phospho-N-acetylmuramoyl-pentapeptide-transferase|PAPPT3|phospho-N-acetylmuramoyl-pentapeptide-transferase-meso-2-6-diaminopimelate|phospho-n-acetylmuramoyl-pentapeptide transferase | H2O + di-trans,poly-cis-Undecaprenyldiphosphate -> H+ + Orthophosphate + all-trans-Undecaprenylphosphate | cytoplasm | 3.6.1.27 | COBRAProtein1092 or COBRAProtein1093 or COBRAProtein1094 or COBRAProtein1095 or COBRAProtein1096 or COBRAProtein1097 | -
UDP-N-acetylglucosamine:undecaprenylphosphate N-acetylglucosamine -1-phosphate transferase | UDP-N-acetyl-D-glucosamine + all-trans-Undecaprenylphosphate <-> UDP-N-acetylmuramoyl-L-alanyl-D-glutamyl-meso-2,6-diaminopimeloyl-D-alanyl-D-alanine + N-Acetyl-D-glucosaminyldiphosphoundecaprenol | cytoplasm | - | COBRAProtein1099 | -
uracil phosphoribosyltransferase | Diphosphate + UDP-N-acetylmuramoyl-L-alanyl-D-glutamyl-meso-2,6-diaminopimeloyl-D-alanyl-D-alanine <-> 5-Phospho-alpha-D-ribose1-diphosphate + Uracil | cytoplasm | 2.4.2.9 | COBRAProtein707 or COBRAProtein706 | -
nicotinate-nucleotide pyrophosphorylase (carboxylating) | 2 H+ + 5-Phospho-alpha-D-ribose1-diphosphate + Pyridine-2,3-dicarboxylate -> Diphosphate + CO2 + NicotinateD-ribonucleotide | cytoplasm | 2.4.2.19 | COBRAProtein541 | -
nicotinate-nucleotide adenylyltransferase (nadD) | H+ + ATP + NicotinateD-ribonucleotide -> Diphosphate + Deamino-NAD+ | cytoplasm | 2.7.7.18 | COBRAProtein542 or COBRAProtein543 | -
NAD+ synthase (nadE) | Ammonia + ATP + Deamino-NAD+ -> NAD+ + H+ + AMP + Diphosphate | cytoplasm | 6.3.1.5 | COBRAProtein545 or COBRAProtein544 | -
nicotinate phosphoribosyltransferase | H+ + 5-Phospho-alpha-D-ribose1-diphosphate + Nicotinate -> Diphosphate + NicotinateD-ribonucleotide | cytoplasm | 2.4.2.11 | COBRAProtein552 or COBRAProtein551 | -
amidophosphoribosyltransferase | H2O + L-Glutamine + 5-Phospho-alpha-D-ribose1-diphosphate -> Diphosphate + L-Glutamate + 5-Phosphoribosylamine | cytoplasm | 2.4.2.14 | COBRAProtein658 | -
glutamate 5-kinase (ProB) | ATP + L-Glutamate -> ADP + L-Glutamyl5-phosphate | cytoplasm | 2.7.2.11 | COBRAProtein148 or COBRAProtein147 | -
glutamate-5-semialdehyde dehydrogenase (proA) | H+ + NADPH + L-Glutamyl5-phosphate -> NADP+ + Orthophosphate + L-Glutamate 5-semialdehyde | cytoplasm | 1.2.1.41 | COBRAProtein150 or COBRAProtein149 | 6420390, 193830
non enzymatic | L-Glutamate 5-semialdehyde <-> H2O + H+ + (S)-1-Pyrroline-5-carboxylate | cytoplasm | - | - | -
1-pyrroline-5-carboxylate dehydrogenase (putA) | NAD+ + 2 H2O + (S)-1-Pyrroline-5-carboxylate -> NADH + H+ + L-Glutamate | cytoplasm | 1.2.1.88 | COBRAProtein146 or COBRAProtein145 | -
gamma-glutamyltranspeptidase | L-Glutamate + beta-Aminopropionitrile -> H2O + gamma-glutamyl-beta-aminopropiononitrile | cytoplasm | 2.3.2.2 | COBRAProtein236 or COBRAProtein235 or COBRAProtein234 or COBRAProtein233 or COBRAProtein232 or COBRAProtein231 | -
gamma-glutamyltranspeptidase | L-Glutamate + L-3-cyanoalanine -> H2O + gamma-Glutamyl-beta-cyanoalanine | cytoplasm | 2.3.2.2 | COBRAProtein236 or COBRAProtein235 or COBRAProtein234 or COBRAProtein233 or COBRAProtein232 or COBRAProtein231 | -
aminopeptidase | H2O + ala-L-glu-L <-> L-Alanine + L-Glutamate | cytoplasm | 3.4.11.18 | COBRAProtein218 or COBRAProtein215 or COBRAProtein216 or COBRAProtein217 | -
aminopeptidase | H2O + Ala-Leu <-> L-Alanine + L-Leucine | cytoplasm | 3.4.11.18 | COBRAProtein219 or COBRAProtein218 or COBRAProtein215 or COBRAProtein216 or COBRAProtein217 | -
aminopeptidase | H2O + met-L-ala-L <-> L-Alanine + L-Methionine | cytoplasm | 3.4.11.18 | COBRAProtein219 or COBRAProtein218 or COBRAProtein215 or COBRAProtein216 or COBRAProtein217 | -
L-Serine:pyruvate aminotransferase | Pyruvate + L-Serine <-> L-Alanine + Hydroxypyruvate | cytoplasm | 2.6.1.51 | COBRAProtein220 | -
alanine racemase | L-Alanine <-> D-Alanine | cytoplasm | 5.1.1.1 | COBRAProtein224 | -
D-alanineD-Alanine ligase | ATP + 2 D-Alanine -> H+ + ADP + Orthophosphate + D-Alanyl-D-alanine | cytoplasm | 6.3.2.4 | COBRAProtein461 | -
UDP-N-acetylmuramoylalanyl-D-glutamyl-2,6-diaminopimelate-D-alanyl-D-alanine ligase | ATP + UDP-N-acetylmuramoyl-L-alanyl-D-gamma-glutamyl-meso-2,6-diaminopimelate + D-Alanyl-D-alanine -> H+ + ADP + Orthophosphate + UDP-N-acetylmuramoyl-L-alanyl-D-glutamyl-6-carboxy-L-lysyl-D-alanyl-D-alanine | cytoplasm | 6.3.2.10 | COBRAProtein462 | -
D-serine/D-alanine/glycine transporter | H+_e [extracellular] + D-Alanine_e [extracellular] <-> H+ [cytoplasm] + D-Alanine [cytoplasm] | several | - | COBRAProtein914 | -

Subsystem: Transporting system